map00460 in Lactiplantibacillus plantarum WCFS1
Subsystem of LPL_AU3 (Devlin-Moyer/macaw), a genome-scale metabolic model of Lactiplantibacillus plantarum WCFS1. It holds 3 reactions and 6 genes.

- Formamide + H2O => Ammonium + Formate in the cytosol. FORAMD (EC 3.5.1.49), encoded by lp_1148.
- L-Aspartate + ATP C10H12N5O13P3 + Ammonium => L-Asparagine + AMP C10H12N5O7P + Diphosphate + H+ in the cytosol. Asparagine synthetase (EC 6.3.1.1, 6.3.5.4), encoded by (lp_3085) or (lp_0980) or (lp_0957) or (lp_2738).
- 5,6,7,8-Tetrahydrofolate + L-Serine <=> H2O + Glycine + 5,10-Methylenetetrahydrofolate in the cytosol. Glycine hydroxymethyltransferase, reversible (EC 2.1.2.1), encoded by lp_2375.